Pyruvate metabolism in Hippea maritima (strain ATCC 700847 / DSM 10411 / MH2)
Subsystem of Path2Models BMID000000140391, a genome-scale metabolic model of Hippea maritima (strain ATCC 700847 / DSM 10411 / MH2). It holds 33 reactions and 57 genes.
The model assigns no subsystems; reactions are grouped by the KEGG pathway of their KEGG reaction, so a group may be only a fragment of its pathway. Arrows are two-way because the pipeline did not curate directions.

1. Acetyl-CoA:acetyl-CoA C-acetyltransferase, EC 2.3.1.16, 2.3.1.9
   CoA + acetoacetyl-CoA(4-) ⇌ 2 acetyl-CoA(4-)  (intracellular)
   Genes: Hipma_1411
   KEGG R00238

2. pyruvate:ferredoxin 2-oxidoreductase (CoA-acetylating), EC 1.2.7.-, 1.2.7.1
   H(+) + CO(2) + reduced ferredoxin + acetyl-CoA(4-) ⇌ CoA + oxidized ferredoxin + pyruvate  (intracellular)
   Genes: Hipma_0588 or Hipma_0589 or Hipma_0590 or Hipma_0591 or Hipma_0796 or Hipma_0797 or Hipma_0798 or Hipma_0362 or MetaCyc_GHVE_592_MONOMER or MetaCyc_GHVE_609_MONOMER or MetaCyc_GHVE_1049_MONOMER or MetaCyc_GHVE_607_MONOMER or MetaCyc_GHVE_608_MONOMER or MetaCyc_GHVE_610_MONOMER or MetaCyc_GHVE_823_MONOMER or MetaCyc_GHVE_824_MONOMER or MetaCyc_GHVE_825_MONOMER
   KEGG R01196

3. ATP:pyruvate 2-O-phosphotransferase, EC 2.7.1.40
   pyruvate + ATP ⇌ H(+) + ADP + phosphoenolpyruvate  (intracellular)
   Genes: Hipma_0462 or Hipma_1218 or Hipma_0076 or MetaCyc_GHVE_481_MONOMER
   KEGG R00200

4. ATP:pyruvate,water phosphotransferase, EC 2.7.9.2
   H2O + pyruvate + ATP ⇌ 2 H(+) + AMP + phosphoenolpyruvate + phosphate  (intracellular)
   Genes: Hipma_0076 or Hipma_0462 or MetaCyc_GHVE_76_MONOMER
   KEGG R00199

5. NTP:pyruvate O2-phosphotransferase, EC 2.7.1.40
   pyruvate + ribonucleoside triphosphate ⇌ ribonucleoside diphosphate + phosphoenolpyruvate  (intracellular)
   Genes: Hipma_0462 or Hipma_0076
   KEGG R02320

6. ATP:oxaloacetate carboxy-lyase (transphosphorylating;phosphoenolpyruvate-forming), EC 4.1.1.49
   CO(2) + ADP + phosphoenolpyruvate ⇌ ATP + oxaloacetate  (intracellular)
   KEGG R00341

7. (S)-malate:NAD+ oxidoreductase, EC 1.1.1.299, 1.1.1.37, 1.1.1.38
   H(+) + NADH(2-) + oxaloacetate ⇌ NAD(+) + (S)-malate  (intracellular)
   Genes: Hipma_0134 or MetaCyc_GHVE_135_MONOMER
   KEGG R00342

8. (S)-malate hydro-lyase (fumarate-forming), EC 4.2.1.2
   H2O + fumarate(2-) ⇌ (S)-malate  (intracellular)
   Genes: Hipma_0135 or Hipma_0136 or MetaCyc_GHVE_136_MONOMER or MetaCyc_GHVE_137_MONOMER
   KEGG R01082

9. (S)-Malate:NADP+ oxidoreductase(oxaloacetate-decarboxylating), EC 1.1.1.38, 1.1.1.39, 1.1.1.40, 4.1.1.3
   CO(2) + pyruvate + NADPH ⇌ NADP(+) + (S)-malate  (intracellular)
   Genes: Hipma_0099 or MetaCyc_GHVE_99_MONOMER
   KEGG R00216

10. (S)-malate:NAD+ oxidoreductase (decarboxylating), EC 1.1.1.38, 1.1.1.39, 1.1.1.40, 4.1.1.3
   NAD(+) + (S)-malate ⇌ NADH(2-) + CO(2) + pyruvate  (intracellular)
   Genes: Hipma_0099 or MetaCyc_GHVE_99_MONOMER
   KEGG R00214

11. pyruvate:thiamin diphosphate acetaldehydetransferase (decarboxylating), EC 1.2.4.1, 2.2.1.6, 4.1.1.1
   H(+) + H(+) + pyruvate + Thiamine diphosphate ⇌ CO(2) + 2-Hydroxyethyl-ThPP  (intracellular)
   Genes: Hipma_0707 or Hipma_0708 or Hipma_0588 or Hipma_0589 or Hipma_0590 or Hipma_0591 or Hipma_0796 or Hipma_0797 or Hipma_0798
   KEGG R00014

12. R03270, EC 1.2.4.1
   H(+) + [Dihydrolipoyllysine-residue acetyltransferase] S-acetyldihydrolipoyllysine + Thiamine diphosphate ⇌ 2-Hydroxyethyl-ThPP + Enzyme N6-(lipoyl)lysine  (intracellular)
   Genes: Hipma_0588 or Hipma_0589 or Hipma_0590 or Hipma_0591 or Hipma_0796 or Hipma_0797 or Hipma_0798
   KEGG R03270

13. enzyme N6-(dihydrolipoyl)lysine:NAD+ oxidoreductase, EC 1.8.1.4
   H(+) + NADH(2-) + Enzyme N6-(lipoyl)lysine ⇌ dihydrolipoylprotein + NAD(+)  (intracellular)
   Genes: Hipma_1530 or Hipma_1531 or Hipma_1532 or Hipma_1533 or Hipma_0588 or Hipma_0589 or Hipma_0590 or Hipma_0591 or Hipma_0796 or Hipma_0797 or Hipma_0798
   KEGG R07618

14. acetyl-CoA:enzyme N6-(dihydrolipoyl)lysine S-acetyltransferase, EC 2.3.1.12
   dihydrolipoylprotein + acetyl-CoA(4-) ⇌ CoA + [Dihydrolipoyllysine-residue acetyltransferase] S-acetyldihydrolipoyllysine  (intracellular)
   Genes: Hipma_0588 or Hipma_0589 or Hipma_0590 or Hipma_0591 or Hipma_0796 or Hipma_0797 or Hipma_0798
   KEGG R02569

15. (S)-lactaldehyde:NAD+ oxidoreductase, EC 1.2.1.-, 1.2.1.21, 1.2.1.22
   H2O + (S)-lactaldehyde + NAD(+) ⇌ 2 H(+) + NADH(2-) + (S)-lactate  (intracellular)
   Genes: MetaCyc_GHVE_887_MONOMER
   KEGG R01446

16. (S)-Lactate:NAD+ oxidoreductase, EC 1.1.1.27
   H(+) + NADH(2-) + pyruvate ⇌ (S)-lactate + NAD(+)  (intracellular)
   Genes: MetaCyc_GHVE_135_MONOMER
   KEGG R00703

17. Acetaldehyde:NAD+ oxidoreductase, EC 1.17.1.4, 1.2.1.18, 1.2.1.19, 1.2.1.21, 1.2.1.22, 1.2.1.24, 1.2.1.28, 1.2.1.3, 1.2.1.31, 1.2.1.32, 1.2.1.36, 1.2.1.39, 1.2.1.41, 1.2.1.46, 1.2.1.47, 1.2.1.48, 1.2.1.5, 1.2.1.69, 1.2.1.8, 1.5.1.12
   H2O + acetaldehyde + NAD(+) ⇌ 2 H(+) + NADH(2-) + acetate  (intracellular)
   Genes: MetaCyc_GHVE_887_MONOMER
   KEGG R00710

18. ATP:acetate adenylyltransferase, EC 6.2.1.1
   H(+) + acetate + ATP ⇌ diphosphate(3-) + acetyl AMP  (intracellular)
   Genes: Hipma_0577 or Hipma_1526
   KEGG R00316

19. acetyl adenylate:CoA acetyltransferase, EC 6.2.1.1
   H(+) + AMP + acetyl-CoA(4-) ⇌ CoA + acetyl AMP  (intracellular)
   Genes: Hipma_0577 or Hipma_1526
   KEGG R00236

20. Acetyl phosphate phosphohydrolase, EC 3.6.1.7
   H2O + acetyl phosphate(2-) ⇌ H(+) + acetate + phosphate  (intracellular)
   Genes: Hipma_0520
   KEGG R00317

21. Acetate:CoA ligase (ADP-forming), EC 6.2.1.13
   CoA + acetate + ATP ⇌ acetyl-CoA(4-) + ADP + phosphate  (intracellular)
   Genes: Hipma_0577 or Hipma_1526 or MetaCyc_GHVE_1213_MONOMER
   KEGG R00229

22. acetyl-CoA:3-methyl-2-oxobutanoate C-acetyltransferase (thioester-hydrolysing, carboxymethyl-forming), EC 2.3.3.13, 4.1.3.12
   H2O + acetyl-CoA(4-) + 3-methyl-2-oxobutanoate ⇌ H(+) + CoA + (2S)-2-isopropylmalate(2-)  (intracellular)
   Genes: Hipma_0712 or MetaCyc_GHVE_738_MONOMER
   KEGG R01213

23. Acetyl-CoA:formate C-acetyltransferase, EC 1.97.1.4, 2.3.1.54
   CoA + pyruvate ⇌ acetyl-CoA(4-) + formate  (intracellular)
   Genes: Hipma_0362 or Hipma_0588 or Hipma_0589 or Hipma_0590 or Hipma_0591 or Hipma_0796 or Hipma_0797 or Hipma_0798 or MetaCyc_GHVE_376_MONOMER
   KEGG R00212

24. Acetyl-CoA:carbon-dioxide ligase (ADP-forming), EC 6.4.1.2
   H(+) + malonyl-CoA(5-) + ADP + phosphate ⇌ acetyl-CoA(4-) + ATP + bicarbonate  (intracellular)
   Genes: Hipma_0031 or Hipma_0518 or Hipma_0704 or Hipma_0822
   KEGG R00742

25. Pyruvate:carbon-dioxide ligase (ADP-forming), EC 6.4.1.1
   pyruvate + ATP + bicarbonate ⇌ H(+) + oxaloacetate + ADP + phosphate  (intracellular)
   Genes: Hipma_0131 or MetaCyc_GHVE_132_MONOMER
   KEGG R00344

26. oxaloacetate carboxy-lyase (pyruvate-forming), EC 1.1.1.38, 1.1.1.40, 4.1.1.-, 4.1.1.3
   H(+) + oxaloacetate ⇌ CO(2) + pyruvate  (intracellular)
   Genes: Hipma_0131
   KEGG R00217, R00219

27. (R)-Lactate:NAD+ oxidoreductase, EC 1.1.1.28
   H(+) + NADH(2-) + pyruvate ⇌ (R)-lactate + NAD(+)  (intracellular)
   Genes: MetaCyc_GHVE_1694_MONOMER
   KEGG R00704

28. acetaldehyde:NAD+ oxidoreductase (CoA-acetylating), EC 1.2.1.10
   H(+) + NADH(2-) + acetyl-CoA(4-) ⇌ CoA + acetaldehyde + NAD(+)  (intracellular)
   Genes: MetaCyc_GHVE_819_MONOMER
   KEGG R00228

29. (S)-malate:NADP+ oxidoreductase, EC 1.1.1.299, 1.1.1.82
   H(+) + oxaloacetate + NADPH ⇌ NADP(+) + (S)-malate  (intracellular)
   Genes: Hipma_0134
   KEGG R00343

30. acetyl-CoA:glyoxylate C-acetyltransferase (thioester-hydrolysing, carboxymethyl-forming), EC 2.3.3.9, 4.1.3.2
   H2O + acetyl-CoA(4-) + glyoxylate ⇌ H(+) + CoA + (S)-malate  (intracellular)
   KEGG R00472

31. acetyl-CoA:phosphate acetyltransferase, EC 2.3.1.8
   CoA + acetyl phosphate(2-) ⇌ acetyl-CoA(4-) + phosphate  (intracellular)
   Genes: MetaCyc_GHVE_99_MONOMER
   KEGG R00230

32. ATP:acetate phosphotransferase, EC 2.7.2.1, 2.7.2.15
   acetyl phosphate(2-) + ADP ⇌ acetate + ATP  (intracellular)
   KEGG R00315

33. Succinate:ubiquinone oxidoreductase, EC 1.3.5.1
   succinate(2-) + Ubiquinone ⇌ Ubiquinol + fumarate(2-)  (intracellular)
   Genes: Hipma_0137 or Hipma_0138 or Hipma_0139 or Hipma_0140
   KEGG R02164

Genes: Hipma_0462, Hipma_1218, Hipma_0076, MetaCyc_GHVE_481_MONOMER, Hipma_0588, Hipma_0589, Hipma_0590, Hipma_0591, Hipma_0796, Hipma_0797, Hipma_0798, Hipma_0362, MetaCyc_GHVE_592_MONOMER, MetaCyc_GHVE_609_MONOMER, MetaCyc_GHVE_1049_MONOMER, MetaCyc_GHVE_607_MONOMER, MetaCyc_GHVE_608_MONOMER, MetaCyc_GHVE_610_MONOMER, MetaCyc_GHVE_823_MONOMER, MetaCyc_GHVE_824_MONOMER, MetaCyc_GHVE_825_MONOMER, Hipma_0135, Hipma_0136, MetaCyc_GHVE_136_MONOMER, MetaCyc_GHVE_137_MONOMER, Hipma_0134, MetaCyc_GHVE_135_MONOMER, Hipma_0131, MetaCyc_GHVE_132_MONOMER, Hipma_1411, Hipma_0712, MetaCyc_GHVE_738_MONOMER, MetaCyc_GHVE_76_MONOMER, MetaCyc_GHVE_376_MONOMER, Hipma_0099, MetaCyc_GHVE_99_MONOMER, Hipma_0577, Hipma_1526, Hipma_0031, Hipma_0518, Hipma_0704, Hipma_0822, Hipma_0520, Hipma_0707, Hipma_0708, MetaCyc_GHVE_1213_MONOMER, Hipma_1530, Hipma_1531, Hipma_1532, Hipma_1533, Hipma_0137, Hipma_0138, Hipma_0139, Hipma_0140, MetaCyc_GHVE_887_MONOMER, MetaCyc_GHVE_1694_MONOMER, MetaCyc_GHVE_819_MONOMER